193567.3 (emmamglass/PATHGENN), a genome-scale metabolic model of Streptococcus pyogenes SSI-1: subsystems with one or two reactions
The model file names no subsystems; reactions are grouped by the subsystem or pathway that their identifiers have in BiGG, VMH, KEGG or MetaCyc, so a group may be only a fragment of its pathway.
The model names genes by KEGG entries, such as spg:SpyM3_0428. These are probably homologs, not this organism's own genes.

Arachidonic acid metabolism
1. Glutathione: 15-HPETE oxidoreductase, EC 1.11.1.9
   2 GSH + 15(S)-HPETE -> H2O + Oxidized glutathione + 15(S)-HETE  (cytosol)
   Genes: spg:SpyM3_0428 or hdn:Hden_1961
2. Glutathione: 5-HPETE oxidoreductase, EC 1.11.1.9
   5(S)-HPETE + 2 GSH -> 5-HETE + H2O + Oxidized glutathione  (cytosol)
   Genes: spg:SpyM3_0428 or hdn:Hden_1961

Penicillin and cephalosporin biosynthesis
1. Penicillin hydrolase, EC 3.5.2.6
   Penam + H2O <-> Penicilloic acid + H+  (cytosol)
   Genes: sps:SPs0010 or sdg:SDE12394_07530

Glycosphingolipid biosynthesis - ganglio series
1. N-Acetyl-D-galactosaminyl-(N-acetylneuraminyl)-D-galactosyl-D- glucosylceramide N-acetylhexosaminohydrolase, EC 3.2.1.52
   GM2 + H2O <-> N-Acetyl-beta-D-galactosamine + GM3  (cytosol)
   Genes: stv:V470_10735 or fbe:FF125_09250

pyruvate fermentation to acetate and lactate I
1. Pyruvate Dehydrogenase, EC 1.2.1.-, 1.2.1.M10, 1.2.4.1
   NAD + CoA + Pyruvate <-> NADH + Acetyl-CoA + CO2  (cytosol)
   Genes: spm:spyM18_1009 or spg:SpyM3_0664 or spz:M5005_Spy0752 or spg:SpyM3_0663

citrate lyase activation
1. Atp:3'-Dephospho-Coa 5-Triphosphoribosyltransferase, EC 2.4.2.52, 2.7.8.25
   Dephospho-CoA + ATP <-> 2'-(5''-triphosphoribosyl)-3'-dephospho-CoA + Adenine  (cytosol)
   Genes: spg:SpyM3_0826 or auh:AWM75_07060 or lpse:FGL85_07390

Biotin metabolism
1. Biotin:CoA ligase (AMP-forming), EC 6.2.1.11, 6.3.4.10, 6.3.4.11
   BIOT + ATP -> Biotinyl-5-AMP + PPi  (cytosol)
   Genes: spy:SPy_1362
2. Biotinyl-5'-AMP:apo-[carboxylase] ligase (AMP-forming), EC 6.3.4.10, 6.3.4.11, 6.3.4.15
   Apo-[carboxylase] + Biotinyl-5-AMP <-> Holo-[carboxylase] + AMP + 2 H+  (cytosol)
   Genes: spy:SPy_1362

Zeatin biosynthesis
1. delta2-isopentenyl-diphosphate:tRNA isopentenyltransferase, EC 2.5.1.75
   DMAPP + tRNA <-> tRNA containing 6-isopentenyladenosine + PPi  (cytosol)
   Genes: spm:spyM18_0978

trehalose degradation I (low osmolarity)
1. R06113, EC 3.2.1.122, 3.2.1.93
   H2O + Trehalose 6-phosphate <-> beta-D-Glucose + beta-D-Glucose 6-phosphate  (cytosol)
   Genes: spg:SpyM3_1785

Phenylpropanoid biosynthesis
1. S-Adenosyl-L-Methionine:Caffeoyl-Coa 3-O-Methyltransferase, EC 2.1.1.104
   5-Hydroxyferuloyl-CoA + S-Adenosyl-L-methionine <-> Sinapoyl-CoA + S-Adenosyl-homocysteine + H+  (cytosol)
   Genes: bsto:C0V70_03435
2. Beta-D-Glucosyl-2-Coumarinate Glucohydrolase, EC 3.2.1.21
   beta-D-Glucosyl-2-coumarinate + H2O <-> 2-Coumarinate + beta-D-Glucose  (cytosol)
   Genes: noa:BKM31_32915 or spg:SpyM3_1293

Biosynthesis of unsaturated fatty acids
1. rxn07573, EC 1.1.1.-
   3-Oxostearoyl-CoA + NADPH + H+ <-> 3-Hydroxystearoyl-CoA + NADP  (cytosol)
   Genes: spg:SpyM3_0309 or spg:SpyM3_1523

Styrene degradation
1. Acrylamidase, EC 3.5.1.4
   Acrylamide + H2O -> Acrylate + NH3  (cytosol)
   Genes: lagg:B0E33_10030 or spg:SpyM3_0618 or vei:Veis_0353
2. rxn03704, EC 1.13.11.2
   O2 + 3-Vinylcatechol -> 2-Hydroxy-6-oxoocta-2,4,7-trienoate + H+  (cytosol)
   Genes: too:C7K38_03785 or spg:SpyM3_1789

Tryptophan metabolism
1. Indole Acetamide Hydrolase, EC 3.5.1.4
   Indole-3-acetamide + H2O -> Indoleacetate + NH3  (cytosol)
   Genes: lagg:B0E33_10030 or spg:SpyM3_0618 or vei:Veis_0353
2. 2-Aminomuconate Aminohydrolase, EC 3.5.99.5
   o-Aminomuconate + H2O -> NH3 + 4-Oxalocrotonate  (cytosol)
   Genes: lyt:DWG18_05825

Naphthalene degradation
1. Alcohol:Nad+ Oxidoreductase, EC 1.1.1.1
   (2-Naphthyl)methanol + NAD <-> 2-Naphthaldehyde + NADH + H+  (cytosol)
   Genes: std:SPPN_10495 or spg:SpyM3_0036 or spg:SpyM3_0037
2. 1-Hydroxymethylnaphthalene:Nad+ Oxidoreductase, EC 1.1.1.1
   1-Naphthalenemethanol + NAD <-> 1-Naphthaldehyde + NADH + H+  (cytosol)
   Genes: std:SPPN_10495 or spg:SpyM3_0036 or spg:SpyM3_0037

Tyrosine metabolism
1. 3,4-Dihydroxyphenylglycolaldehyde Reductase, EC 1.1.1.1
   3,4-Dihydroxymandelaldehyde + NADH + H+ <-> 3,4-Dihydroxyphenylethyleneglycol + NAD  (cytosol)
   Genes: std:SPPN_10495 or spg:SpyM3_0036 or spg:SpyM3_0037

Retinol metabolism
1. all-trans-13,14-dihydroretinol:acceptor 13,14-oxidoreductas, EC 1.3.99.23
   13,14-Dihydroretinol + A <-> Retinol + AH2  (cytosol)
   Genes: msj:MSSAC_0105
2. Retinol Dehydrogenase, EC 1.1.1.1, 1.1.1.105
   Retinol + NAD <-> Retinal + NADH + H+  (cytosol)
   Genes: std:SPPN_10495 or anp:FK178_02555 or spg:SpyM3_0037

Ascorbate and aldarate metabolism
1. rxn07486, EC 2.7.1.69
   L-Ascorbate + Protein N-pros-phosphohistidine <-> L-Ascorbate 6-phosphate + Protein histidine  (cytosol)
   Genes: spg:SpyM3_1680 or spy:SPy_1950 or spy:SPy_0175 or vpn:A21D_03954 or spg:SpyM3_0135 or spm:spyM18_0175 or spm:spyM18_2016 or pih:UB51_09680
2. L-ascorbate 6-phosphate lactonase, EC 3.1.1.-
   H2O + L-Ascorbate 6-phosphate <-> 3-keto-L-gulonate-6-phosphate  (cytosol)
   Genes: spg:SpyM3_0142

glycerol degradation V
1. Phosphoenolpyruvate:glycerone phosphotransferase, EC 2.7.1.121
   Phosphoenolpyruvate + Glycerone -> Pyruvate + Glycerone-phosphate  (cytosol)
   Genes: mpro:BJP34_00205 or oan:Oant_4071 or cai:Caci_1098

Citrate cycle (TCA cycle)
1. Complex_II, EC 1.3.5.1
   Succinate + Q <-> Fumarate + QH2  (cytosol)
   Genes: kin:AB182_14430 or lpd:AYR62_15150

Taurine and hypotaurine metabolism
1. Acetyl-Coa:Phosphate Acetyltransferase, EC 2.3.1.8
   Phosphate + Acetyl-CoA <-> Acetylphosphate + CoA  (cytosol)
   Genes: sps:SPs0988
2. Acetate Kinase (Ec:2.7.2.1), EC 2.7.2.15
   ATP + Acetate <-> ADP + Acetylphosphate  (cytosol)
   Genes: spy:SPy_0109 or achr:C2U31_11105

Carbon fixation in photosynthetic organisms
1. Transketolase, Putative, EC 2.2.1.1
   D-fructose-6-phosphate + Glyceraldehyde3-phosphate <-> D-Xylulose5-phosphate + D-Erythrose4-phosphate  (cytosol)
   Genes: spg:SpyM3_1462 or apv:Apar_0129
2. Sedoheptulose 1,7-Bisphosphate D-Glyceraldehyde-3-Phosphate-Lyase, EC 4.1.2.-, 4.1.2.13
   Glycerone-phosphate + D-Erythrose4-phosphate <-> Sedoheptulose 1,7-bisphosphate  (cytosol)
   Genes: spg:SpyM3_1630

Lipoic acid metabolism
1. ATP:lipoate adenylyltransferase, EC 2.7.7.63
   (R)-Lipoic acid + ATP -> PPi + Lipoyl-AMP  (cytosol)
   Genes: spg:SpyM3_0854 or spy:SPy_1033 or plh:VT85_09320
2. rxn07585, EC 2.7.7.63
   Lipoyl-AMP + Apoprotein <-> Protein N6-(lipoyl)lysine + AMP + 2 H+  (cytosol)
   Genes: spg:SpyM3_0854 or spy:SPy_1033 or plh:VT85_09320

Biosynthesis of ansamycins
1. 1-deoxy-1-imino-D-erythrose 4-phosphate synthase, EC 2.2.1.1
   Aminofructose 6-phosphate + ribose-5-phosphate <-> Iminoerythrose 4-phosphate + Sedoheptulose7-phosphate  (cytosol)
   Genes: spg:SpyM3_1462 or apv:Apar_0129

lactose degradation II
1. 3-Ketolactose Hydrolase, EC 3.2.1.23
   3-Ketolactose + H2O <-> 3-Keto-beta-D-galactose + beta-D-Glucose  (cytosol)
   Genes: sps:SPs0576

Sphingolipid metabolism
1. R06099, EC 3.2.1.23
   LacCer + H2O <-> alpha-D-Galactose + Glucocerebroside  (cytosol)
   Genes: sps:SPs0576
2. Sulfatide sulfohydrolase, EC 3.1.6.1, 3.1.6.8
   Sulfatide + H2O <-> Cerebroside + Sulfate + H+  (cytosol)
   Genes: vir:X953_15095

Caprolactam degradation
1. epsilon-Caprolactone lactonohydrolase, EC 3.1.1.-, 3.1.1.17
   2-Oxepanone + H2O -> 6-Hydroxyhexanoate + H+  (cytosol)
   Genes: sequ:Q426_07040 or spz:M5005_Spy1069

Biosynthesis of vancomycin group antibiotics
1. rxn04482
   (S)-4-Hydroxymandelate + FMN <-> FMNH2 + 4-Hydroxybenzoylformate  (cytosol)
   Genes: noe:CLI64_13360

superpathway of cytosolic glycolysis (plants), pyruvate dehydrogenase and TCA cycle
1. 2-Oxoglutarate dehydrogenase complex, EC 1.2.1.M9, 1.2.4.2, 1.8.1.4
   NAD + CoA + 2-Oxoglutarate <-> Succinyl-CoA + NADH + CO2  (cytosol)
   Genes: spg:SpyM3_0664

Steroid hormone biosynthesis
1. Estrone 3-sulfate sulfohydrolase, EC 3.1.6.1, 3.1.6.2
   Estrone 3-sulfate + H2O -> Estrone + Sulfate + H+  (cytosol)
   Genes: vir:X953_15095

molybdenum cofactor biosynthesis
1. Adenylyl-Molybdopterin:Molybdate Molybdate Transferase (Amp-Forming), EC 2.10.1.1
   Molybdate + 5'-O-{[({[(5aR,8R,9aR)-2-amino-4-oxo-6-sulfanyl-7-sulfido-3,5,5a,8,9a,10-hexahydro-4H-pyrano[3,2-g]pteridin-8-yl]methoxy}phosphinato)oxy]phosphinato}adenosine + H+ <-> Mo-molybdopterin + H2O + AMP  (cytosol)
   Genes: iva:Isova_2221 or aai:AARI_04680

N-Glycan biosynthesis
1. GDPmannose:dolichyl-phosphate O-beta-D-mannosyltransferase, EC 2.4.1.83
   GDP-mannose + Dolichyl phosphate + H+ <-> Dolichyl phosphate D-mannose + GDP  (cytosol)
   Genes: psf:PSE_3520 or asul:DFR86_08070 or siy:YG5714_2253 or msub:BK009_05120

Cyanoamino acid metabolism
1. (R)-Prunasin beta-D-glucohydrolase, EC 3.2.1.118
   H2O + (R)-Prunasin <-> Mandelonitrile + ALPHA-D-GLUCOSE  (cytosol)
   Genes: noa:BKM31_32915 or spg:SpyM3_1293
2. amygdalin beta-glucosidase, EC 3.2.1.117
   (R)-Prunasin + ALPHA-D-GLUCOSE <-> (R)-Amygdalin + H2O  (cytosol)
   Genes: noa:BKM31_32915 or spg:SpyM3_1293

beta-Alanine metabolism
1. 3-Hydroxypropionyl-CoA hydro-lyase, EC 4.2.1.116, 4.2.1.17
   3-Hydroxypropanoyl-CoA <-> Acrylyl-CoA + H2O  (cytosol)
   Genes: dex:HWD60_13890

unsaturated, even numbered fatty acid beta-oxidation
1. Atech2, EC 4.2.1.119, 4.2.1.17, 4.2.1.55
   3-Hydroxybutanoyl-CoA <-> H2O + Crotonyl-CoA  (cytosol)
   Genes: dex:HWD60_13890

superpathway of seleno-compound metabolism
1. O3-Acetyl-L-serine acetate-lyase (adding hydrogen sulfide), EC 2.5.1.47
   O-Acetyl-L-serine + Selenide <-> Acetate + Selenocysteine  (cytosol)
   Genes: spg:SpyM3_1363

cyanate degradation
1. Carbonic acid hydro-lyase, EC 4.2.1.1
   H+ + H2CO3 <-> H2O + CO2  (cytosol)
   Genes: spg:SpyM3_0168

Valine, leucine and isoleucine biosynthesis
1. Valine--Pyruvate Aminotransferase, EC 2.6.1.66
   Pyruvate + L-Valine <-> L-Alanine + 3-Methyl-2-oxobutanoate  (cytosol)
   Genes: spy:SPy_1779
2. Acetyl-Coa:3-Methyl-2-Oxobutanoate C-Acetyltransferase (Thioester-Hydrolysing, Carboxymethyl-Forming), EC 2.3.3.13, 4.1.3.12
   H2O + Acetyl-CoA + 3-Methyl-2-oxobutanoate -> 2-Isopropylmalate + CoA + H+  (cytosol)

enterobacterial common antigen biosynthesis
1. Udp-N-Acetyl-D-Glucosamine:Undecaprenyl-Phosphate N-Acetyl-D-Glucosamine Phosphotransferase, EC 2.7.8.33
   UDP-N-acetylglucosamine + Undecaprenylphosphate <-> Undecaprenyl diphospho N-acetyl-glucosamine + UMP  (cytosol)
   Genes: spya:A20_0286

superpathway of coenzyme A biosynthesis III (mammals)
1. type III pantothenate kinase, EC 2.7.1.33
   ADP + H+ -> ATP + PAN  (cytosol)

salicylate degradation III
1. Salicylate Carboxy-Lyase, EC 4.1.1.91
   SALC + H+ -> Phenol + CO2  (cytosol)

pyridoxal 5'-phosphate biosynthesis II
1. Pyridoxal 5'-Phosphate Synthase (Glutamine Hydrolyzing), EC 4.3.3.6
   L-Glutamine + ribose-5-phosphate + Glyceraldehyde3-phosphate -> 3 H2O + Phosphate + Pyridoxal phosphate + L-Glutamate + H+  (cytosol)

L-proline biosynthesis II (from arginine)
1. L-Citrulline N5-carbamoyldihydrolase, EC 3.5.1.20
   H2O + 2 H+ + Citrulline <-> CO2 + NH3 + Ornithine  (cytosol)

fatty acid salvage
1. octanoyl-CoA:malonyl-[acyl-carrier protein] C-heptanoyltransferase (decarboxylating, CoA-forming), EC 2.3.1.207
   Octanoyl-CoA + Malonyl-acyl-carrierprotein- <-> CoA + CO2 + 3-oxodecanoyl-acp  (cytosol)

hydrogen sulfide biosynthesis II (mammalian)
1. rxn45238_c
   L-Cysteine <-> H2S + (2R)-2-azaniumyl-4-{[(2R)-2-azaniumyl-2-carboxylatoethyl]sulfanyl}butanoate  (cytosol)

lovastatin biosynthesis
1. Acyl-Coa:Malonyl-Coa C-Acyltransferase (Decarboxylating, Oxoacyl- And Enoyl-Reducing, Thioester-Hydrolysing), EC 2.3.1.161
   11 NADPH + S-Adenosyl-L-methionine + Acetyl-CoA + 18 H+ + 8 Malonyl-CoA -> Dihydromonacolin L + 6 H2O + 11 NADP + 9 CoA + 8 CO2 + S-Adenosyl-homocysteine  (cytosol)

poly(ribitol phosphate) wall teichoic acid biosynthesis I (B. subtilis)
1. Udp-N-Acetyl-D-Mannosamine:N-Acetyl-Beta-D-Glucosaminyldiphosphoundecaprenol Beta-1,4-N-Acetylmannosaminyltransferase, EC 2.4.1.187
   UDP-N-acetyl-D-mannosamine + Undecaprenyl diphospho N-acetyl-glucosamine <-> N-Acetyl-beta-D-mannosaminyl-1,4-N-acetyl-D- glucosaminyldiphosphoundecaprenol + UDP  (cytosol)

6'-dechloromelleolide F biosynthesis
1. rxn43925_c
   Acetyl-CoA + 3 H+ + 3 Malonyl-CoA + ACP <-> H2O + 4 CoA + 3 CO2  (cytosol)

peptidoglycan biosynthesis II (staphylococci)
1. rxn44448_c
   2 [N-acetylglucosamine-N-acetylmuramoyl-L-alanyl-D-glutamyl-L-lysyl-(Gly5)-D-alanyl-D-alanine]2 diphospho-undecaprenyl <-> N-acetylglucosamine--N-acetylmuramoyl-(tetrapeptide) diphospho-undecaprenol dimer with D,D cross-link (S. aureus) + D-Alanine  (cytosol)
2. RXN-11065, EC 3.4.16.4
   2 [N-acetylglucosamine-N-acetylmuramoyl-L-alanyl-D-glutamyl-L-lysyl-(Gly5)-D-alanyl-D-alanine]2 diphospho-undecaprenyl + 3 H2O -> N-acetylglucosamine--N-acetylmuramoyl-(tetrapeptide) diphospho-undecaprenol dimer with D,D cross-link (S. aureus) + 4 D-Alanine + Bactoprenyl diphosphate  (cytosol)

oleate biosynthesis III (cyanobacteria)
1. glycerol-3-phosphate acyltransferase (C18:0)
   Glycerol-3-phosphate + Stearoyl-[acyl-carrier protein] <-> ACP + 1-octadecanoyl-sn-glycerol 3-phosphate  (cytosol)

rubber biosynthesis
1. Farnesyl Diphosphate:Isopentenyl Diphosphate Farnesyl Cistransferase, EC 2.5.1.-
   Isopentenyldiphosphate + Farnesyldiphosphate -> trans,trans,cis-Geranylgeranyl diphosphate + PPi + H+  (cytosol)

archaetidylserine and archaetidylethanolamine biosynthesis
1. rxn45744_c
   16 Oxidized-ferredoxins + (2S)-2,3-bis{[(3R,7R,11R)-3,7,11,15-tetramethylhexadecyl]oxy}propyl phosphate <-> 16 H+ + 2,3-Bis-O-(geranylgeranyl)glycerol 1-phosphate + 16 Reduced-ferredoxins  (cytosol)

hydrogen production I
1. bifurcating [FeFe] hydrogenase, EC 1.12.1.4
   NAD + 2 H2 + 2 Oxidized-ferredoxins <-> NADH + 3 H+ + 2 Reduced-ferredoxins  (cytosol)

nitrogen fixation I (ferredoxin)
1. NITROGENASE-RXN, EC 1.18.6.1
   16 H2O + 16 ATP + N2 + 8 Reduced-ferredoxins <-> 16 ADP + 16 Phosphate + 2 NH3 + 6 H+ + H2 + 8 Oxidized-ferredoxins  (cytosol)